A KEGG organism pathway
Organism: Ralstonia solanacearum CMR15 (Prokaryotes > Bacteria > Betaproteobacteria > Ralstonia) (part 1 of 9)
Genes are placed on KEGG's reference pathway by orthology. The organism may not use every step.

Reaction sequence 1:
1) Acetyl-[acyl-carrier protein] + Malonyl-[acyl-carrier protein] <=> Acetoacetyl-[acp]. Acetyl-[acyl-carrier protein] + Malonyl-[acyl-carrier protein] <=> Acetoacetyl-[acp] + CO2 + Acyl-carrier protein (R04355, EC 2.3.1.179, 2.3.1.41). Catalysed by 3-oxoacyl-[acyl-carrier-protein] synthase I: CMR15_30478, fabB (CMR15_mp10333), CMR15_mp10337; 3-oxoacyl-[acyl-carrier-protein] synthase II: fabF (CMR15_20171), fabF (CMR15_mp10334).
2) Acetoacetyl-[acp] <=> (3R)-3-Hydroxybutanoyl-[acyl-carrier protein]. (3R)-3-Hydroxybutanoyl-[acyl-carrier protein] + NADP+ <=> Acetoacetyl-[acp] + NADPH + H+ (R04533, EC 1.1.1.100). Catalysed by 3-oxoacyl-[acyl-carrier protein] reductase: CMR15_11026, fabG (CMR15_11193), fabG (CMR15_20169), fabG (CMR15_30365), fabG (CMR15_30470), fabG (CMR15_mp10276), fabG (CMR15_mp10335).
3) (3R)-3-Hydroxybutanoyl-[acyl-carrier protein] <=> But-2-enoyl-[acyl-carrier protein]. (3R)-3-Hydroxybutanoyl-[acyl-carrier protein] <=> But-2-enoyl-[acyl-carrier protein] + H2O (R04428, EC 4.2.1.59). Catalysed by 3-hydroxyacyl-[acyl-carrier-protein] dehydratase: fabZ (CMR15_20626).
4) But-2-enoyl-[acyl-carrier protein] <=> Butyryl-[acp]. Butyryl-[acp] + NAD+ <=> But-2-enoyl-[acyl-carrier protein] + NADH + H+ (R04429, EC 1.3.1.9). Catalysed by enoyl-[acyl-carrier protein] reductase I: fabI (CMR15_20378). Alternatively: Butyryl-[acp] + NADP+ <=> But-2-enoyl-[acyl-carrier protein] + NADPH + H+ (R04430, EC 1.3.1.10). Catalysed by enoyl-[acyl-carrier protein] reductase I: fabI.
5) Butyryl-[acp] + Malonyl-[acyl-carrier protein] <=> 3-Oxohexanoyl-[acp]. Butyryl-[acp] + Malonyl-[acyl-carrier protein] <=> 3-Oxohexanoyl-[acp] + CO2 + Acyl-carrier protein (R04952, EC 2.3.1.179, 2.3.1.41). Catalysed by 3-oxoacyl-[acyl-carrier-protein] synthase I: CMR15_30478, fabB, CMR15_mp10337; 3-oxoacyl-[acyl-carrier-protein] synthase II: fabF.
6) 3-Oxohexanoyl-[acp] <=> (3R)-3-Hydroxyhexanoyl-[acyl-carrier protein]. (3R)-3-Hydroxyhexanoyl-[acyl-carrier protein] + NADP+ <=> 3-Oxohexanoyl-[acp] + NADPH + H+ (R04953, EC 1.1.1.100). Catalysed by 3-oxoacyl-[acyl-carrier protein] reductase: CMR15_11026, fabG.
7) (3R)-3-Hydroxyhexanoyl-[acyl-carrier protein] <=> trans-Hex-2-enoyl-[acp]. (3R)-3-Hydroxyhexanoyl-[acyl-carrier protein] <=> trans-Hex-2-enoyl-[acp] + H2O (R04954, EC 4.2.1.59). Catalysed by 3-hydroxyacyl-[acyl-carrier-protein] dehydratase: fabZ.
8) trans-Hex-2-enoyl-[acp] <=> Hexanoyl-[acp]. Hexanoyl-[acp] + NAD+ <=> trans-Hex-2-enoyl-[acp] + NADH + H+ (R04955, EC 1.3.1.9). Catalysed by enoyl-[acyl-carrier protein] reductase I: fabI. Alternatively: Hexanoyl-[acp] + NADP+ <=> trans-Hex-2-enoyl-[acp] + NADPH + H+ (R04956, EC 1.3.1.10). Catalysed by enoyl-[acyl-carrier protein] reductase I: fabI.
9) Hexanoyl-[acp] + Malonyl-[acyl-carrier protein] <=> 3-Oxooctanoyl-[acp]. Hexanoyl-[acp] + Malonyl-[acyl-carrier protein] <=> 3-Oxooctanoyl-[acp] + CO2 + Acyl-carrier protein (R04957, EC 2.3.1.179, 2.3.1.41). Catalysed by 3-oxoacyl-[acyl-carrier-protein] synthase I: CMR15_30478, fabB, CMR15_mp10337; 3-oxoacyl-[acyl-carrier-protein] synthase II: fabF.
10) 3-Oxooctanoyl-[acp] <=> (3R)-3-Hydroxyoctanoyl-[acyl-carrier protein]. (3R)-3-Hydroxyoctanoyl-[acyl-carrier protein] + NADP+ <=> 3-Oxooctanoyl-[acp] + NADPH + H+ (R04536, EC 1.1.1.100). Catalysed by 3-oxoacyl-[acyl-carrier protein] reductase: CMR15_11026, fabG.
11) (3R)-3-Hydroxyoctanoyl-[acyl-carrier protein] <=> trans-Oct-2-enoyl-[acp]. (3R)-3-Hydroxyoctanoyl-[acyl-carrier protein] <=> trans-Oct-2-enoyl-[acp] + H2O (R04537, EC 4.2.1.59). Catalysed by 3-hydroxyacyl-[acyl-carrier-protein] dehydratase: fabZ.
12) trans-Oct-2-enoyl-[acp] <=> Octanoyl-[acp]. Octanoyl-[acp] + NAD+ <=> trans-Oct-2-enoyl-[acp] + NADH + H+ (R04958, EC 1.3.1.9). Catalysed by enoyl-[acyl-carrier protein] reductase I: fabI. Alternatively: Octanoyl-[acp] + NADP+ <=> trans-Oct-2-enoyl-[acp] + NADPH + H+ (R04959, EC 1.3.1.10). Catalysed by enoyl-[acyl-carrier protein] reductase I: fabI.
13) Octanoyl-[acp] + Malonyl-[acyl-carrier protein] <=> 3-Oxodecanoyl-[acp]. Octanoyl-[acp] + Malonyl-[acyl-carrier protein] <=> 3-Oxodecanoyl-[acp] + CO2 + Acyl-carrier protein (R04960, EC 2.3.1.179, 2.3.1.41). Catalysed by 3-oxoacyl-[acyl-carrier-protein] synthase I: CMR15_30478, fabB, CMR15_mp10337; 3-oxoacyl-[acyl-carrier-protein] synthase II: fabF.
14) 3-Oxodecanoyl-[acp] <=> (3R)-3-Hydroxydecanoyl-[acyl-carrier protein]. (3R)-3-Hydroxydecanoyl-[acyl-carrier protein] + NADP+ <=> 3-Oxodecanoyl-[acp] + NADPH (R04534, EC 1.1.1.100). Catalysed by 3-oxoacyl-[acyl-carrier protein] reductase: CMR15_11026, fabG.
15) (3R)-3-Hydroxydecanoyl-[acyl-carrier protein] <=> trans-Dec-2-enoyl-[acp]. (3R)-3-Hydroxydecanoyl-[acyl-carrier protein] <=> trans-Dec-2-enoyl-[acp] + H2O (R04535, EC 4.2.1.59). Catalysed by 3-hydroxyacyl-[acyl-carrier-protein] dehydratase: fabZ.
16) trans-Dec-2-enoyl-[acp] <=> Decanoyl-[acp]. Decanoyl-[acp] + NAD+ <=> trans-Dec-2-enoyl-[acp] + NADH + H+ (R04961, EC 1.3.1.9). Catalysed by enoyl-[acyl-carrier protein] reductase I: fabI. Alternatively: Decanoyl-[acp] + NADP+ <=> trans-Dec-2-enoyl-[acp] + NADPH + H+ (R04962, EC 1.3.1.10). Catalysed by enoyl-[acyl-carrier protein] reductase I: fabI.
17) Decanoyl-[acp] + Malonyl-[acyl-carrier protein] <=> 3-Oxododecanoyl-[acp]. Decanoyl-[acp] + Malonyl-[acyl-carrier protein] <=> 3-Oxododecanoyl-[acp] + CO2 + Acyl-carrier protein (R04963, EC 2.3.1.179, 2.3.1.41). Catalysed by 3-oxoacyl-[acyl-carrier-protein] synthase I: CMR15_30478, fabB, CMR15_mp10337; 3-oxoacyl-[acyl-carrier-protein] synthase II: fabF.
18) 3-Oxododecanoyl-[acp] <=> (3R)-3-Hydroxydodecanoyl-[acyl-carrier protein]. (3R)-3-Hydroxydodecanoyl-[acyl-carrier protein] + NADP+ <=> 3-Oxododecanoyl-[acp] + NADPH + H+ (R04964, EC 1.1.1.100). Catalysed by 3-oxoacyl-[acyl-carrier protein] reductase: CMR15_11026, fabG.
19) (3R)-3-Hydroxydodecanoyl-[acyl-carrier protein] <=> trans-Dodec-2-enoyl-[acp]. (3R)-3-Hydroxydodecanoyl-[acyl-carrier protein] <=> trans-Dodec-2-enoyl-[acp] + H2O (R04965, EC 4.2.1.59). Catalysed by 3-hydroxyacyl-[acyl-carrier-protein] dehydratase: fabZ.
20) trans-Dodec-2-enoyl-[acp] <=> Dodecanoyl-[acyl-carrier protein]. Dodecanoyl-[acyl-carrier protein] + NAD+ <=> trans-Dodec-2-enoyl-[acp] + NADH + H+ (R04724, EC 1.3.1.9). Catalysed by enoyl-[acyl-carrier protein] reductase I: fabI. Alternatively: Dodecanoyl-[acyl-carrier protein] + NADP+ <=> trans-Dodec-2-enoyl-[acp] + NADPH + H+ (R04725, EC 1.3.1.10). Catalysed by enoyl-[acyl-carrier protein] reductase I: fabI.
21) Dodecanoyl-[acyl-carrier protein] + Malonyl-[acyl-carrier protein] <=> 3-Oxotetradecanoyl-[acp]. Dodecanoyl-[acyl-carrier protein] + Malonyl-[acyl-carrier protein] <=> 3-Oxotetradecanoyl-[acp] + CO2 + Acyl-carrier protein (R04726, EC 2.3.1.179, 2.3.1.41). Catalysed by 3-oxoacyl-[acyl-carrier-protein] synthase I: CMR15_30478, fabB, CMR15_mp10337; 3-oxoacyl-[acyl-carrier-protein] synthase II: fabF.
22) 3-Oxotetradecanoyl-[acp] <=> (3R)-3-Hydroxytetradecanoyl-[acyl-carrier protein]. (3R)-3-Hydroxytetradecanoyl-[acyl-carrier protein] + NADP+ <=> 3-Oxotetradecanoyl-[acp] + NADPH + H+ (R04566, EC 1.1.1.100). Catalysed by 3-oxoacyl-[acyl-carrier protein] reductase: CMR15_11026, fabG.
23) (3R)-3-Hydroxytetradecanoyl-[acyl-carrier protein] <=> trans-Tetradec-2-enoyl-[acp]. (3R)-3-Hydroxytetradecanoyl-[acyl-carrier protein] <=> trans-Tetradec-2-enoyl-[acp] + H2O (R04568, EC 4.2.1.59). Catalysed by 3-hydroxyacyl-[acyl-carrier-protein] dehydratase: fabZ.
24) trans-Tetradec-2-enoyl-[acp] <=> Tetradecanoyl-[acp]. Tetradecanoyl-[acp] + NAD+ <=> trans-Tetradec-2-enoyl-[acp] + NADH + H+ (R04966, EC 1.3.1.9). Catalysed by enoyl-[acyl-carrier protein] reductase I: fabI. Alternatively: Tetradecanoyl-[acp] + NADP+ <=> trans-Tetradec-2-enoyl-[acp] + NADPH + H+ (R04967, EC 1.3.1.10). Catalysed by enoyl-[acyl-carrier protein] reductase I: fabI.
25) Tetradecanoyl-[acp] + Malonyl-[acyl-carrier protein] <=> 3-Oxohexadecanoyl-[acp]. Tetradecanoyl-[acp] + Malonyl-[acyl-carrier protein] <=> 3-Oxohexadecanoyl-[acp] + CO2 + Acyl-carrier protein (R04968, EC 2.3.1.179, 2.3.1.41). Catalysed by 3-oxoacyl-[acyl-carrier-protein] synthase I: CMR15_30478, fabB, CMR15_mp10337; 3-oxoacyl-[acyl-carrier-protein] synthase II: fabF.
26) 3-Oxohexadecanoyl-[acp] <=> (3R)-3-Hydroxypalmitoyl-[acyl-carrier protein]. (3R)-3-Hydroxypalmitoyl-[acyl-carrier protein] + NADP+ <=> 3-Oxohexadecanoyl-[acp] + NADPH + H+ (R04543, EC 1.1.1.100). Catalysed by 3-oxoacyl-[acyl-carrier protein] reductase: CMR15_11026, fabG.
27) (3R)-3-Hydroxypalmitoyl-[acyl-carrier protein] <=> trans-Hexadec-2-enoyl-[acp]. (3R)-3-Hydroxypalmitoyl-[acyl-carrier protein] <=> trans-Hexadec-2-enoyl-[acp] + H2O (R04544, EC 4.2.1.59). Catalysed by 3-hydroxyacyl-[acyl-carrier-protein] dehydratase: fabZ.
28) trans-Hexadec-2-enoyl-[acp] <=> Hexadecanoyl-[acp]. Hexadecanoyl-[acp] + NAD+ <=> trans-Hexadec-2-enoyl-[acp] + NADH + H+ (R04969, EC 1.3.1.9). Catalysed by enoyl-[acyl-carrier protein] reductase I: fabI. Alternatively: Hexadecanoyl-[acp] + NADP+ <=> trans-Hexadec-2-enoyl-[acp] + NADPH + H+ (R04970, EC 1.3.1.10). Catalysed by enoyl-[acyl-carrier protein] reductase I: fabI.

Reaction sequence 2:
1) Palmitoyl-CoA <=> trans-Hexadec-2-enoyl-CoA. Palmitoyl-CoA + FAD <=> trans-Hexadec-2-enoyl-CoA + FADH2 (R01279, EC 1.3.8.7, 1.3.99.-). Catalysed by acyl-CoA dehydrogenase: CMR15_11354, CMR15_mp10038; acyl-CoA dehydrogenase: fadE (CMR15_30364).
2) trans-Hexadec-2-enoyl-CoA <=> (S)-3-Hydroxyhexadecanoyl-CoA. (S)-3-Hydroxyhexadecanoyl-CoA <=> trans-Hexadec-2-enoyl-CoA + H2O (R04738, EC 4.2.1.17). Catalysed by enoyl-CoA hydratase: paaF (CMR15_10542).
3) (S)-3-Hydroxyhexadecanoyl-CoA <=> 3-Oxopalmitoyl-CoA. (S)-3-Hydroxyhexadecanoyl-CoA + NAD+ <=> 3-Oxopalmitoyl-CoA + NADH + H+ (R04737, EC 1.1.1.35). Catalysed by 3-hydroxyacyl-CoA dehydrogenase: fadB (CMR15_11768), CMR15_30432.
4) 3-Oxopalmitoyl-CoA <=> Tetradecanoyl-CoA + Acetyl-CoA. Tetradecanoyl-CoA + Acetyl-CoA <=> CoA + 3-Oxopalmitoyl-CoA (R03991, EC 2.3.1.16). Catalysed by acetyl-CoA acyltransferase: CMR15_11770, fadA (CMR15_30431).
5) Tetradecanoyl-CoA <=> trans-Tetradec-2-enoyl-CoA. Tetradecanoyl-CoA + FAD <=> trans-Tetradec-2-enoyl-CoA + FADH2 (R03990, EC 1.3.8.7, 1.3.99.-). Catalysed by acyl-CoA dehydrogenase: CMR15_11354, CMR15_mp10038; acyl-CoA dehydrogenase: fadE.
6) trans-Tetradec-2-enoyl-CoA <=> (S)-3-Hydroxytetradecanoyl-CoA. (S)-3-Hydroxytetradecanoyl-CoA <=> trans-Tetradec-2-enoyl-CoA + H2O (R04740, EC 4.2.1.17). Catalysed by enoyl-CoA hydratase: paaF.
7) (S)-3-Hydroxytetradecanoyl-CoA <=> 3-Oxotetradecanoyl-CoA. (S)-3-Hydroxytetradecanoyl-CoA + NAD+ <=> 3-Oxotetradecanoyl-CoA + NADH (R04739, EC 1.1.1.35). Catalysed by 3-hydroxyacyl-CoA dehydrogenase: fadB, CMR15_30432.
8) 3-Oxotetradecanoyl-CoA <=> Lauroyl-CoA + Acetyl-CoA. Lauroyl-CoA + Acetyl-CoA <=> CoA + 3-Oxotetradecanoyl-CoA (R03858, EC 2.3.1.16). Catalysed by acetyl-CoA acyltransferase: CMR15_11770, fadA.
9) Lauroyl-CoA <=> 2-trans-Dodecenoyl-CoA. Lauroyl-CoA + FAD <=> 2-trans-Dodecenoyl-CoA + FADH2 (R03857, EC 1.3.8.7, 1.3.99.-). Catalysed by acyl-CoA dehydrogenase: CMR15_11354, CMR15_mp10038; acyl-CoA dehydrogenase: fadE.
10) 2-trans-Dodecenoyl-CoA <=> (S)-3-Hydroxydodecanoyl-CoA. (S)-3-Hydroxydodecanoyl-CoA <=> 2-trans-Dodecenoyl-CoA + H2O (R04170, EC 4.2.1.17). Catalysed by enoyl-CoA hydratase: paaF.
11) (S)-3-Hydroxydodecanoyl-CoA <=> 3-Oxododecanoyl-CoA. (S)-3-Hydroxydodecanoyl-CoA + NAD+ <=> 3-Oxododecanoyl-CoA + NADH + H+ (R04741, EC 1.1.1.35). Catalysed by 3-hydroxyacyl-CoA dehydrogenase: fadB, CMR15_30432.
12) 3-Oxododecanoyl-CoA <=> Decanoyl-CoA + Acetyl-CoA. Decanoyl-CoA + Acetyl-CoA <=> CoA + 3-Oxododecanoyl-CoA (R04742, EC 2.3.1.16). Catalysed by acetyl-CoA acyltransferase: CMR15_11770, fadA.
13) Decanoyl-CoA <=> trans-Dec-2-enoyl-CoA. Decanoyl-CoA + FAD <=> trans-Dec-2-enoyl-CoA + FADH2 (R04754, EC 1.3.8.7, 1.3.99.-). Catalysed by acyl-CoA dehydrogenase: CMR15_11354, CMR15_mp10038; acyl-CoA dehydrogenase: fadE.
14) trans-Dec-2-enoyl-CoA <=> (S)-Hydroxydecanoyl-CoA. (S)-Hydroxydecanoyl-CoA <=> trans-Dec-2-enoyl-CoA + H2O (R04744, EC 4.2.1.17). Catalysed by enoyl-CoA hydratase: paaF.
15) (S)-Hydroxydecanoyl-CoA <=> 3-Oxodecanoyl-CoA. (S)-Hydroxydecanoyl-CoA + NAD+ <=> 3-Oxodecanoyl-CoA + NADH + H+ (R04743, EC 1.1.1.35). Catalysed by 3-hydroxyacyl-CoA dehydrogenase: fadB, CMR15_30432.
16) 3-Oxodecanoyl-CoA <=> Octanoyl-CoA + Acetyl-CoA. Octanoyl-CoA + Acetyl-CoA <=> CoA + 3-Oxodecanoyl-CoA (R03778, EC 2.3.1.16). Catalysed by acetyl-CoA acyltransferase: CMR15_11770, fadA.
17) Octanoyl-CoA <=> trans-Oct-2-enoyl-CoA. Octanoyl-CoA + FAD <=> trans-Oct-2-enoyl-CoA + FADH2 (R03777, EC 1.3.8.7, 1.3.99.-). Catalysed by acyl-CoA dehydrogenase: CMR15_11354, CMR15_mp10038; acyl-CoA dehydrogenase: fadE.
18) trans-Oct-2-enoyl-CoA <=> (S)-3-Hydroxyoctanoyl-CoA. (S)-3-Hydroxyoctanoyl-CoA <=> trans-Oct-2-enoyl-CoA + H2O (R04746, EC 4.2.1.17). Catalysed by enoyl-CoA hydratase: paaF.
19) (S)-3-Hydroxyoctanoyl-CoA <=> 3-Oxooctanoyl-CoA. (S)-3-Hydroxyoctanoyl-CoA + NAD+ <=> 3-Oxooctanoyl-CoA + NADH + H+ (R04745, EC 1.1.1.35). Catalysed by 3-hydroxyacyl-CoA dehydrogenase: fadB, CMR15_30432.
20) 3-Oxooctanoyl-CoA <=> Hexanoyl-CoA + Acetyl-CoA. Hexanoyl-CoA + Acetyl-CoA <=> CoA + 3-Oxooctanoyl-CoA (R04747, EC 2.3.1.16). Catalysed by acetyl-CoA acyltransferase: CMR15_11770, fadA.
21) Hexanoyl-CoA <=> trans-Hex-2-enoyl-CoA. Hexanoyl-CoA + FAD <=> trans-Hex-2-enoyl-CoA + FADH2 (R04751, EC 1.3.8.1, 1.3.8.7, 1.3.99.-). Catalysed by butyryl-CoA dehydrogenase: CMR15_30673; acyl-CoA dehydrogenase: CMR15_11354, CMR15_mp10038; acyl-CoA dehydrogenase: fadE.
22) trans-Hex-2-enoyl-CoA <=> (S)-Hydroxyhexanoyl-CoA. (S)-Hydroxyhexanoyl-CoA <=> trans-Hex-2-enoyl-CoA + H2O (R04749, EC 4.2.1.17). Catalysed by enoyl-CoA hydratase: paaF.
23) (S)-Hydroxyhexanoyl-CoA <=> 3-Oxohexanoyl-CoA. (S)-Hydroxyhexanoyl-CoA + NAD+ <=> 3-Oxohexanoyl-CoA + NADH + H+ (R04748, EC 1.1.1.35). Catalysed by 3-hydroxyacyl-CoA dehydrogenase: fadB, CMR15_30432.
24) 3-Oxohexanoyl-CoA <=> Butanoyl-CoA + Acetyl-CoA. Acetyl-CoA + Butanoyl-CoA <=> CoA + 3-Oxohexanoyl-CoA (R01177, EC 2.3.1.16, 2.3.1.9). Catalysed by acetyl-CoA C-acetyltransferase: phaA (CMR15_11635), CMR15_11770, CMR15_30671; acetyl-CoA acyltransferase: CMR15_11770, fadA.
25) Butanoyl-CoA <=> Crotonoyl-CoA. Butanoyl-CoA + FAD <=> FADH2 + Crotonoyl-CoA (R01175, EC 1.3.8.1, 1.3.8.7, 1.3.99.-). Catalysed by butyryl-CoA dehydrogenase: CMR15_30673; acyl-CoA dehydrogenase: CMR15_11354, CMR15_mp10038; acyl-CoA dehydrogenase: fadE.
26) Crotonoyl-CoA <=> (S)-3-Hydroxybutanoyl-CoA. (S)-3-Hydroxybutanoyl-CoA <=> Crotonoyl-CoA + H2O (R03026, EC 4.2.1.17). Catalysed by enoyl-CoA hydratase: paaF.
27) (S)-3-Hydroxybutanoyl-CoA <=> Acetoacetyl-CoA. (S)-3-Hydroxybutanoyl-CoA + NAD+ <=> Acetoacetyl-CoA + NADH + H+ (R01975, EC 1.1.1.35). Catalysed by 3-hydroxyacyl-CoA dehydrogenase: fadB, CMR15_30432.
28) Acetoacetyl-CoA <=> Acetyl-CoA. 2 Acetyl-CoA <=> CoA + Acetoacetyl-CoA (R00238, EC 2.3.1.16, 2.3.1.9). Catalysed by acetyl-CoA C-acetyltransferase: phaA, CMR15_11770, CMR15_30671; acetyl-CoA acyltransferase: CMR15_11770, fadA.

Reaction sequence 3 (genes listed for only part of it):
1) GTP <=> Formamidopyrimidine nucleoside triphosphate. GTP + H2O <=> Formamidopyrimidine nucleoside triphosphate (R00428, EC 3.5.4.16). Catalysed by GTP cyclohydrolase IA: folE (CMR15_20597); GTP cyclohydrolase IB: CMR15_11157.
2) Formamidopyrimidine nucleoside triphosphate <=> 2,5-Diaminopyrimidine nucleoside triphosphate. Formamidopyrimidine nucleoside triphosphate + H2O <=> 2,5-Diaminopyrimidine nucleoside triphosphate + Formate (R05046, EC 3.5.4.16). Catalysed by GTP cyclohydrolase IA: folE; GTP cyclohydrolase IB: CMR15_11157.
3) 2,5-Diaminopyrimidine nucleoside triphosphate <=> 2,5-Diamino-6-(5'-triphosphoryl-3',4'-trihydroxy-2'-oxopentyl)-amino-4-oxopyrimidine (R05048, EC 3.5.4.16). Catalysed by GTP cyclohydrolase IA: folE; GTP cyclohydrolase IB: CMR15_11157.
4) 2,5-Diamino-6-(5'-triphosphoryl-3',4'-trihydroxy-2'-oxopentyl)-amino-4-oxopyrimidine <=> 7,8-Dihydroneopterin 3'-triphosphate. 7,8-Dihydroneopterin 3'-triphosphate + H2O <=> 2,5-Diamino-6-(5'-triphosphoryl-3',4'-trihydroxy-2'-oxopentyl)-amino-4-oxopyrimidine (R04639, EC 3.5.4.16). Catalysed by GTP cyclohydrolase IA: folE; GTP cyclohydrolase IB: CMR15_11157.
5) 7,8-Dihydroneopterin 3'-triphosphate <=> Dihydroneopterin phosphate. 7,8-Dihydroneopterin 3'-triphosphate + H2O <=> Dihydroneopterin phosphate + Diphosphate (R04638, EC 3.6.1.67). Catalysed by dihydroneopterin triphosphate diphosphatase: nudB (CMR15_30439).
6) Dihydroneopterin phosphate <=> 7,8-Dihydroneopterin. Reaction R04621. No gene is listed for this step.
Alternative to steps 5-6: 7,8-Dihydroneopterin 3'-triphosphate <=> 7,8-Dihydroneopterin. 7,8-Dihydroneopterin 3'-triphosphate + 3 H2O <=> 7,8-Dihydroneopterin + 3 Orthophosphate (R04620, EC 3.1.3.1). Catalysed by alkaline phosphatase: CMR15_30808, CMR15_30809.
7) 7,8-Dihydroneopterin <=> 6-(Hydroxymethyl)-7,8-dihydropterin. 7,8-Dihydroneopterin <=> Glycolaldehyde + 6-(Hydroxymethyl)-7,8-dihydropterin (R03504, EC 4.1.2.25). Catalysed by 7,8-dihydroneopterin aldolase/epimerase/oxygenase: CMR15_20223, CMR15_30754.
8) 6-(Hydroxymethyl)-7,8-dihydropterin <=> 6-Hydroxymethyl-7,8-dihydropterin diphosphate. ATP + 6-(Hydroxymethyl)-7,8-dihydropterin <=> AMP + 6-Hydroxymethyl-7,8-dihydropterin diphosphate (R03503, EC 2.7.6.3). Catalysed by 2-amino-4-hydroxy-6-hydroxymethyldihydropteridine diphosphokinase: folK (CMR15_10783).
9) From the product of step 7: 6-(Hydroxymethyl)-7,8-dihydropterin <=> Dihydropteroate. 6-(Hydroxymethyl)-7,8-dihydropterin + 4-Aminobenzoate <=> Dihydropteroate + H2O (R03066, EC 2.5.1.15). Catalysed by dihydropteroate synthase: folP (CMR15_11481).
10) From the product of step 8: 6-Hydroxymethyl-7,8-dihydropterin diphosphate <=> Dihydropteroate. 6-Hydroxymethyl-7,8-dihydropterin diphosphate + 4-Aminobenzoate <=> Diphosphate + Dihydropteroate (R03067, EC 2.5.1.15). Catalysed by dihydropteroate synthase: folP.
11) Dihydropteroate <=> Dihydrofolate. ATP + Dihydropteroate + L-Glutamate <=> ADP + Orthophosphate + Dihydrofolate (R02237, EC 6.3.2.12, 6.3.2.17). Catalysed by dihydrofolate synthase / folylpolyglutamate synthase: folC (CMR15_11396).
12) Dihydrofolate <=> Tetrahydrofolate. Tetrahydrofolate + NAD+ <=> Dihydrofolate + NADH + H+ (R00936, EC 1.5.1.3). Catalysed by dihydrofolate reductase: folA (CMR15_20072). Alternatively: Tetrahydrofolate + NADP+ <=> Dihydrofolate + NADPH + H+ (R00939, EC 1.5.1.3). Catalysed by dihydrofolate reductase: folA.

Reaction sequence 4:
1) Acetyl-CoA + Oxaloacetate <=> Citrate. Citrate + CoA <=> Acetyl-CoA + H2O + Oxaloacetate (R00351, EC 2.3.3.1, 2.3.3.5). Catalysed by citrate synthase: gltA (CMR15_11383); 2-methylcitrate synthase: prpC (CMR15_mp10090).
2) Citrate <=> Isocitrate. Citrate <=> cis-Aconitate + H2O (R01325, EC 4.2.1.3). Catalysed by aconitate hydratase 2 / 2-methylisocitrate dehydratase: acnB (CMR15_mp10303); aconitate hydratase A / 2-methylisocitrate dehydratase: acnA (CMR15_11371), acnA (CMR15_mp10301). Then: Isocitrate <=> cis-Aconitate + H2O (R01900, EC 4.2.1.3). Catalysed by aconitate hydratase 2 / 2-methylisocitrate dehydratase: acnB; aconitate hydratase A / 2-methylisocitrate dehydratase: acnA. Alternatively: Citrate <=> Isocitrate (R01324, EC 4.2.1.3). Catalysed by aconitate hydratase 2 / 2-methylisocitrate dehydratase: acnB; aconitate hydratase A / 2-methylisocitrate dehydratase: acnA.
3) Isocitrate <=> 2-Oxoglutarate. Isocitrate + NADP+ <=> Oxalosuccinate + NADPH + H+ (R01899, EC 1.1.1.42). Catalysed by isocitrate dehydrogenase: icd (CMR15_10890). Then: Oxalosuccinate <=> 2-Oxoglutarate + CO2 (R00268, EC 1.1.1.42). Catalysed by isocitrate dehydrogenase: icd. Alternatively: Isocitrate + NADP+ <=> 2-Oxoglutarate + CO2 + NADPH + H+ (R00267, EC 1.1.1.42). Catalysed by isocitrate dehydrogenase: icd.
4) 2-Oxoglutarate + Enzyme N6-(lipoyl)lysine => [Dihydrolipoyllysine-residue succinyltransferase] S-succinyldihydrolipoyllysine. 2-Oxoglutarate + Thiamin diphosphate <=> 3-Carboxy-1-hydroxypropyl-ThPP + CO2 (R00621, EC 1.2.4.2). Catalysed by 2-oxoglutarate dehydrogenase E1 component: sucA (CMR15_20475). Then: 3-Carboxy-1-hydroxypropyl-ThPP + Enzyme N6-(lipoyl)lysine <=> [Dihydrolipoyllysine-residue succinyltransferase] S-succinyldihydrolipoyllysine + Thiamin diphosphate (R03316, EC 1.2.4.2). Catalysed by 2-oxoglutarate dehydrogenase E1 component: sucA. Alternatively: 2-Oxoglutarate + Enzyme N6-(lipoyl)lysine <=> [Dihydrolipoyllysine-residue succinyltransferase] S-succinyldihydrolipoyllysine + CO2 (R01700, EC 1.2.4.2). Catalysed by 2-oxoglutarate dehydrogenase E1 component: sucA.
5) [Dihydrolipoyllysine-residue succinyltransferase] S-succinyldihydrolipoyllysine => Succinyl-CoA + Enzyme N6-(dihydrolipoyl)lysine. Succinyl-CoA + Enzyme N6-(dihydrolipoyl)lysine <=> CoA + [Dihydrolipoyllysine-residue succinyltransferase] S-succinyldihydrolipoyllysine (R02570, EC 2.3.1.61). Catalysed by 2-oxoglutarate dehydrogenase E2 component (dihydrolipoamide succinyltransferase): sucB (CMR15_20476).
6) Enzyme N6-(dihydrolipoyl)lysine <=> Enzyme N6-(lipoyl)lysine. Enzyme N6-(dihydrolipoyl)lysine + NAD+ <=> Enzyme N6-(lipoyl)lysine + NADH + H+ (R07618, EC 1.8.1.4). Catalysed by dihydrolipoyl dehydrogenase: pdhL (CMR15_11601), lpdA (CMR15_20477).
7) Succinyl-CoA <=> Succinate. ATP + Succinate + CoA <=> ADP + Orthophosphate + Succinyl-CoA (R00405, EC 6.2.1.5). Catalysed by succinyl-CoA synthetase alpha subunit: sucD (CMR15_30345); succinyl-CoA synthetase beta subunit: sucC (CMR15_30346).
8) Succinate <=> Fumarate. Quinone + Succinate <=> Hydroquinone + Fumarate (R02164, EC 1.3.5.1). Catalysed by succinate dehydrogenase flavoprotein subunit: sdhA (CMR15_11380); succinate dehydrogenase iron-sulfur subunit: sdhB (CMR15_11381); succinate dehydrogenase cytochrome b subunit: sdhC (CMR15_11378); succinate dehydrogenase membrane anchor subunit: sdhD (CMR15_11379).
9) Fumarate <=> (S)-Malate. (S)-Malate <=> Fumarate + H2O (R01082, EC 4.2.1.2). Catalysed by fumarate hydratase, class I: fumA (CMR15_11421); fumarate hydratase, class II: fumC (CMR15_mp20382).
10) (S)-Malate <=> Oxaloacetate. (S)-Malate + NAD+ <=> Oxaloacetate + NADH + H+ (R00342, EC 1.1.1.37). Catalysed by malate dehydrogenase: mdh (CMR15_11376). Alternatively: (S)-Malate + Quinone <=> Oxaloacetate + Hydroquinone (R00361, EC 1.1.5.4). Catalysed by malate dehydrogenase (quinone): mqo (CMR15_mp10782).

Reaction sequence 5:
1) Pyruvate <=> (S)-2-Acetolactate. (S)-2-Acetolactate + CO2 <=> 2 Pyruvate (R00226, EC 2.2.1.6). Catalysed by acetolactate synthase I/II/III large subunit: ilvI (CMR15_11300), ilvG (CMR15_20564); acetolactate synthase I/III small subunit: ilvH (CMR15_11301).
2) (S)-2-Acetolactate <=> 3-Hydroxy-3-methyl-2-oxobutanoic acid (R05071, EC 1.1.1.86). Catalysed by ketol-acid reductoisomerase: ilvC (CMR15_11302).
3) 3-Hydroxy-3-methyl-2-oxobutanoic acid => (R)-2,3-Dihydroxy-3-methylbutanoate. (R)-2,3-Dihydroxy-3-methylbutanoate + NADP+ <=> 3-Hydroxy-3-methyl-2-oxobutanoic acid + NADPH + H+ (R04440, EC 1.1.1.86). Catalysed by ketol-acid reductoisomerase: ilvC.
Alternative to steps 2-3: (S)-2-Acetolactate => (R)-2,3-Dihydroxy-3-methylbutanoate. (R)-2,3-Dihydroxy-3-methylbutanoate + NADP+ <=> (S)-2-Acetolactate + NADPH + H+ (R04439, EC 1.1.1.86). Catalysed by ketol-acid reductoisomerase: ilvC.
4) (R)-2,3-Dihydroxy-3-methylbutanoate <=> 3-Methyl-2-oxobutanoic acid. (R)-2,3-Dihydroxy-3-methylbutanoate <=> 3-Methyl-2-oxobutanoic acid + H2O (R04441, EC 4.2.1.9). Catalysed by dihydroxy-acid dehydratase: ilvD (CMR15_10968).
5) 3-Methyl-2-oxobutanoic acid <=> L-Valine. L-Valine + 2-Oxoglutarate <=> 3-Methyl-2-oxobutanoic acid + L-Glutamate (R01214, EC 2.6.1.42). Catalysed by branched-chain amino acid aminotransferase: ilvE (CMR15_30328).
6) New starting compound: 2-Oxobutanoate <=> (S)-2-Aceto-2-hydroxybutanoate. Pyruvate + 2-Oxobutanoate <=> (S)-2-Aceto-2-hydroxybutanoate + CO2 (R08648, EC 2.2.1.6). Catalysed by acetolactate synthase I/II/III large subunit: ilvI, ilvG; acetolactate synthase I/III small subunit: ilvH.
7) (S)-2-Aceto-2-hydroxybutanoate <=> (R)-3-Hydroxy-3-methyl-2-oxopentanoate (R05069, EC 1.1.1.86). Catalysed by ketol-acid reductoisomerase: ilvC.
8) (R)-3-Hydroxy-3-methyl-2-oxopentanoate => (R)-2,3-Dihydroxy-3-methylpentanoate. (R)-2,3-Dihydroxy-3-methylpentanoate + NADP+ <=> (R)-3-Hydroxy-3-methyl-2-oxopentanoate + NADPH + H+ (R05068, EC 1.1.1.86). Catalysed by ketol-acid reductoisomerase: ilvC.
9) (R)-2,3-Dihydroxy-3-methylpentanoate <=> (S)-3-Methyl-2-oxopentanoic acid. (R)-2,3-Dihydroxy-3-methylpentanoate <=> (S)-3-Methyl-2-oxopentanoic acid + H2O (R05070, EC 4.2.1.9). Catalysed by dihydroxy-acid dehydratase: ilvD.
10) (S)-3-Methyl-2-oxopentanoic acid <=> L-Isoleucine. L-Isoleucine + 2-Oxoglutarate <=> (S)-3-Methyl-2-oxopentanoic acid + L-Glutamate (R02199, EC 2.6.1.42). Catalysed by branched-chain amino acid aminotransferase: ilvE.

Reaction sequence 6:
1) 5-Phospho-alpha-D-ribose 1-diphosphate + L-Glutamine <=> 5-Phosphoribosylamine. 5-Phosphoribosylamine + Diphosphate + L-Glutamate <=> L-Glutamine + 5-Phospho-alpha-D-ribose 1-diphosphate + H2O (R01072, EC 2.4.2.14). Catalysed by amidophosphoribosyltransferase: purF (CMR15_11399).
2) 5-Phosphoribosylamine <=> 5'-Phosphoribosylglycinamide. ATP + 5-Phosphoribosylamine + Glycine <=> ADP + Orthophosphate + 5'-Phosphoribosylglycinamide (R04144, EC 6.3.4.13). Catalysed by phosphoribosylamine---glycine ligase: purD (CMR15_11188).
3) 5'-Phosphoribosylglycinamide <=> 5'-Phosphoribosyl-N-formylglycinamide. 10-Formyltetrahydrofolate + 5'-Phosphoribosylglycinamide <=> Tetrahydrofolate + 5'-Phosphoribosyl-N-formylglycinamide (R04325, EC 2.1.2.2). Catalysed by phosphoribosylglycinamide formyltransferase 1: purN (CMR15_10923).
4) 5'-Phosphoribosyl-N-formylglycinamide <=> 2-(Formamido)-N1-(5'-phosphoribosyl)acetamidine. ATP + 5'-Phosphoribosyl-N-formylglycinamide + L-Glutamine + H2O <=> ADP + Orthophosphate + 2-(Formamido)-N1-(5'-phosphoribosyl)acetamidine + L-Glutamate (R04463, EC 6.3.5.3). Catalysed by phosphoribosylformylglycinamidine synthase: purL (CMR15_11735).
5) 2-(Formamido)-N1-(5'-phosphoribosyl)acetamidine <=> Aminoimidazole ribotide. ATP + 2-(Formamido)-N1-(5'-phosphoribosyl)acetamidine <=> ADP + Orthophosphate + Aminoimidazole ribotide (R04208, EC 6.3.3.1). Catalysed by phosphoribosylformylglycinamidine cyclo-ligase: purM (CMR15_10788).
6) Aminoimidazole ribotide <=> 5-Carboxyamino-1-(5-phospho-D-ribosyl)imidazole. ATP + Aminoimidazole ribotide + HCO3- <=> ADP + Orthophosphate + 5-Carboxyamino-1-(5-phospho-D-ribosyl)imidazole (R07404, EC 6.3.4.18). Catalysed by 5-(carboxyamino)imidazole ribonucleotide synthase: purK (CMR15_30319).
7) 5-Carboxyamino-1-(5-phospho-D-ribosyl)imidazole <=> 1-(5-Phospho-D-ribosyl)-5-amino-4-imidazolecarboxylate (R07405, EC 5.4.99.18). Catalysed by 5-(carboxyamino)imidazole ribonucleotide mutase: purE (CMR15_30320).
8) 1-(5-Phospho-D-ribosyl)-5-amino-4-imidazolecarboxylate <=> 1-(5'-Phosphoribosyl)-5-amino-4-(N-succinocarboxamide)-imidazole. ATP + 1-(5-Phospho-D-ribosyl)-5-amino-4-imidazolecarboxylate + L-Aspartate <=> ADP + Orthophosphate + 1-(5'-Phosphoribosyl)-5-amino-4-(N-succinocarboxamide)-imidazole (R04591, EC 6.3.2.6). Catalysed by phosphoribosylaminoimidazole-succinocarboxamide synthase: purC (CMR15_30321).
9) 1-(5'-Phosphoribosyl)-5-amino-4-(N-succinocarboxamide)-imidazole <=> 1-(5'-Phosphoribosyl)-5-amino-4-imidazolecarboxamide. 1-(5'-Phosphoribosyl)-5-amino-4-(N-succinocarboxamide)-imidazole <=> Fumarate + 1-(5'-Phosphoribosyl)-5-amino-4-imidazolecarboxamide (R04559, EC 4.3.2.2). Catalysed by adenylosuccinate lyase: purB (CMR15_10694).
10) 1-(5'-Phosphoribosyl)-5-amino-4-imidazolecarboxamide <=> 1-(5'-Phosphoribosyl)-5-formamido-4-imidazolecarboxamide. 10-Formyltetrahydrofolate + 1-(5'-Phosphoribosyl)-5-amino-4-imidazolecarboxamide <=> Tetrahydrofolate + 1-(5'-Phosphoribosyl)-5-formamido-4-imidazolecarboxamide (R04560, EC 2.1.2.3). Catalysed by phosphoribosylaminoimidazolecarboxamide formyltransferase / IMP cyclohydrolase: purH (CMR15_30400).
11) 1-(5'-Phosphoribosyl)-5-formamido-4-imidazolecarboxamide <=> IMP. IMP + H2O <=> 1-(5'-Phosphoribosyl)-5-formamido-4-imidazolecarboxamide (R01127, EC 3.5.4.10). Catalysed by phosphoribosylaminoimidazolecarboxamide formyltransferase / IMP cyclohydrolase: purH.

The pathway described above: Metabolic pathways - Ralstonia solanacearum CMR15
KEGG pathway rsm01100
Class: Pathway map
